metaCycRxns (SysBioChalmers/RAVEN): L-arginine degradation I (arginase pathway)
Organism: an organism or community that the file does not name
3 reactions.

1. L-Arginine amidinohydrolase, EC 3.5.3.1
   L-Arginine + H2O <-> Ornithine + Urea

2. Ornithine--oxo-glutarate aminotransferase, EC 2.6.1.13
   2-Oxoglutarate + Ornithine <-> L-Glutamate + L-Glutamate5-semialdehyde

3. L-Glutamate 5-semialdehyde:NAD+ oxidoreductase, EC 1.2.1.88
   L-Glutamate5-semialdehyde + NAD + H2O -> L-Glutamate + NADH + 2 H+